AGORA2 Staphylococcus lugdunensis VCU139: Nucleotide sugar metabolism
Organism: Staphylococcus lugdunensis VCU139
4 reactions and 9 genes.

1. CDP-3,6-dideoxy-D-glucose 2-epimerase (DDOGE)
   CDP-3,6-dideoxy-D-glucose ⇌ CDP-3,6-dideoxy-D-mannose  (cytosol)
   Genes: SEVCU139_RS06130 or WP_037557324.1 or wecB or SEVCU139_RS06085

2. ADP:glucose-1-phosphate adenylyltransferase (G1PAT)
   ADP + D-Glucose 1-phosphate + proton ⇌ ADP alpha-D-glucoside(2-) + hydrogenphosphate  (cytosol)
   Genes: sat

3. ADP:D-ribose-5-phosphate adenylyltransferase (R5PAT)
   ADP + proton + alpha-D-Ribose 5-phosphate ⇌ ADPribose + hydrogenphosphate  (cytosol)
   Genes: SEVCU139_RS10205 or tagD

4. ATP:D-ribose-5-phosphate 1-phosphotransferase (R5PPT)
   ATP + alpha-D-Ribose 5-phosphate ⇌ ADP + proton + D-Ribose 1,5-bisphosphate  (cytosol)
   Genes: SEVCU139_RS04835 or AL499_RS11005